Cardiolipin Biosynthesis CL(18:1(9Z)/22:5(4Z,7Z,10Z,13Z,16Z)/22:5(4Z,7Z,10Z,13Z,16Z)/18:2(9Z,12Z)) (SMP0094650, PW095671)

Organism: Rattus norvegicus
Category: Metabolic

Summary
Cardiolipin (CL) is an important component of the inner mitochondrial membrane where it constitutes about 20% of the total lipid composition. It is essential for the optimal function of numerous enzymes that are involved in mitochondrial energy metabolism (Wikipedia). Cardiolipin biosynthesis occurs mainly in the mitochondria, but there also exists an alternative synthesis route for CDP-diacylglycerol that takes place in the endoplasmic reticulum. This second route may supplement this pathway. All membrane-localized enzymes are coloured dark green in the image. First, dihydroxyacetone phosphate (or glycerone phosphate) from glycolysis is used by the cytosolic enzyme glycerol-3-phosphate dehydrogenase [NAD(+)] to synthesize sn-glycerol 3-phosphate. Second, the mitochondrial outer membrane enzyme glycerol-3-phosphate acyltransferase esterifies an acyl-group to the sn-1 position of sn-glycerol 3-phosphate to form 1-acyl-sn-glycerol 3-phosphate (lysophosphatidic acid or LPA). Third, the enzyme 1-acyl-sn-glycerol-3-phosphate acyltransferase converts LPA into phosphatidic acid (PA or 1,2-diacyl-sn-glycerol 3-phosphate) by esterifying an acyl-group to the sn-2 position of the glycerol backbone. PA is then transferred to the inner mitochondrial membrane to continue cardiolipin synthesis. Fourth, magnesium-dependent phosphatidate cytidylyltransferase catalyzes the conversion of PA into CDP-diacylglycerol. Fifth, CDP-diacylglycerol--glycerol-3-phosphate 3-phosphatidyltransferase synthesizes phosphatidylglycerophosphate (PGP). Sixth, phosphatidylglycerophosphatase and protein-tyrosine phosphatase dephosphorylates PGP to form phosphatidylglycerol (PG). Last, cardiolipin synthase catalyzes the synthesis of cardiolipin by transferring a phosphatidyl group from a second CDP-diacylglycerol to PG. It requires a divalent metal cation cofactor.

Proteins
Phosphatidate cytidylyltransferase (Cds2, G3V8W2); Phosphatidylglycerophosphatase and protein-tyrosine phosphatase 1 (Ptpmt1, G3V7B6); CDP-diacylglycerol--glycerol-3-phosphate 3-phosphatidyltransferase (Pgs1, D4A5W8); Cardiolipin synthase (CMP-forming) (Crls1, Q5U2V5); Glycerol-3-phosphate dehydrogenase [NAD(+)] (Gpd1l, D3ZAP9); Glycerol-3-phosphate acyltransferase 2, mitochondrial (Gpat2, D3ZI76); 1-acylglycerol-3-phosphate O-acyltransferase 1

Metabolites
CDP-DG(18:1(9Z)/22:5(4Z,7Z,10Z,13Z,16Z)); CDP-DG(22:5(4Z,7Z,10Z,13Z,16Z)/18:2(9Z,12Z)); CL(18:1(9Z)/22:5(4Z,7Z,10Z,13Z,16Z)/22:5(4Z,7Z,10Z,13Z,16Z)/18:2(9Z,12Z)); Coenzyme A; Cytidine monophosphate; Cytidine triphosphate; Dihydroxyacetone phosphate; Glycerol 3-phosphate; Hydrogen Ion; LPA(18:1(9Z)/0:0); NAD; NADH; Oleoyl-CoA; Osbondoyl-CoA; PA(18:1(9Z)/22:5(4Z,7Z,10Z,13Z,16Z)); PG(18:1(9Z)/22:5(4Z,7Z,10Z,13Z,16Z)); PGP(18:1(9Z)/22:5(4Z,7Z,10Z,13Z,16Z)); Phosphate; Pyrophosphate; Water

Reactions
1. NADH + Dihydroxyacetone phosphate + Hydrogen Ion => NAD + Glycerol 3-phosphate; enzyme: Glycerol-3-phosphate dehydrogenase [NAD(+)], cytoplasmic (Gpd1l)
2. Oleoyl-CoA + Glycerol 3-phosphate => Coenzyme A + LPA(18:1(9Z)/0:0); enzyme: Glycerol-3-phosphate acyltransferase 2, mitochondrial (Gpat2)
3. Osbondoyl-CoA + LPA(18:1(9Z)/0:0) => Coenzyme A + PA(18:1(9Z)/22:5(4Z,7Z,10Z,13Z,16Z)); enzyme: 1-acylglycerol-3-phosphate O-acyltransferase 1
4. Transport: PA(18:1(9Z)/22:5(4Z,7Z,10Z,13Z,16Z)) [Mitochondrial Outer Membrane] => PA(18:1(9Z)/22:5(4Z,7Z,10Z,13Z,16Z)) [Mitochondrial Inner Membrane]
5. Cytidine triphosphate + PA(18:1(9Z)/22:5(4Z,7Z,10Z,13Z,16Z)) => CDP-DG(18:1(9Z)/22:5(4Z,7Z,10Z,13Z,16Z)) + Pyrophosphate; enzyme: Phosphatidate cytidylyltransferase (Cds2); EC 2.7.7.41
6. CDP-DG(18:1(9Z)/22:5(4Z,7Z,10Z,13Z,16Z)) + Glycerol 3-phosphate => Cytidine monophosphate + PGP(18:1(9Z)/22:5(4Z,7Z,10Z,13Z,16Z)); enzyme: CDP-diacylglycerol--glycerol-3-phosphate 3-phosphatidyltransferase (Pgs1); EC 2.7.8.5
7. Water + PGP(18:1(9Z)/22:5(4Z,7Z,10Z,13Z,16Z)) => PG(18:1(9Z)/22:5(4Z,7Z,10Z,13Z,16Z)) + Phosphate; enzyme: Phosphatidylglycerophosphatase and protein-tyrosine phosphatase 1 (Ptpmt1)
8. CDP-DG(22:5(4Z,7Z,10Z,13Z,16Z)/18:2(9Z,12Z)) + PG(18:1(9Z)/22:5(4Z,7Z,10Z,13Z,16Z)) => Cytidine monophosphate + CL(18:1(9Z)/22:5(4Z,7Z,10Z,13Z,16Z)/22:5(4Z,7Z,10Z,13Z,16Z)/18:2(9Z,12Z)); enzyme: Cardiolipin synthase (CMP-forming) (Crls1)

Linked pathways
Glycolysis via Dihydroxyacetone phosphate